AGORA2 Lactobacillus iners AB 1: Nucleotide interconversion
Organism: Lactobacillus iners AB 1
56 reactions and 40 genes.
Reactions are grouped by the subsystem they have in other AGORA2 strains.

reaction | equation | compartment | EC | gene rule | PMID
2,3-Cyclic UMP 3-nucleotidohydrolase | 2,3-cyclic UMP(1-) + H2O => 3-UMP(2-) + H+ | cytoplasm | 3.1.4.16 | G6Z82_RS05705 | -
2,3-Cyclic CMP 3-nucleotidohydrolase | 2,3-Cyclic CMP + H2O => 3-cmp + H+ | cytoplasm | 3.1.4.16 | G6Z82_RS05705 | -
2,3-Cyclic AMP 3-nucleotidohydrolase | 2,3-Cyclic AMP + H2O => 3-AMP(2-) + H+ | cytoplasm | 3.1.4.16 | G6Z82_RS05705 | -
2,3-Cyclic GMP 3-nucleotidohydrolase | 2,3-Cyclic GMP + H2O => 3-GMP + H+ | cytoplasm | 3.1.4.16 | G6Z82_RS05705 | -
Adenylate Kinase | AMP + ATP <=> 2 ADP | cytoplasm | 2.7.4.3 | 713605.5.258_17.peg | -
adenylate kinase (dTTP) | AMP + dTTP <=> ADP + dTDP | cytoplasm | - | 713605.5.258_17.peg | -
Adentylate Kinase (GTP) | AMP + GTP <=> ADP + GDP | cytoplasm | 2.7.4.10, 2.7.4.4 | 713605.5.258_17.peg | -
Adenylate Cyclase | ATP => 3,5-cyclic AMP(1-) + Diphosphate | cytoplasm | 4.6.1.1 | LINAB1_RS0100775 or LINAB1_RS0100775 | -
Adenosine Kinase | Adenosine + ATP => ADP + AMP + H+ | cytoplasm | 2.7.1.20, 2.7.1.74 | WP_006729841.1 or LINAB1_RS0104345 | -
ADPribose Diphosphatase | ADPribose + H2O => AMP + 2 H+ + alpha-D-Ribose 5-phosphate | cytoplasm | 3.6.1.13 | WP_006729093.1 or LINAB1_RS0105835 | -
3, 5-Bisphosphate Nucleotidase | H2O + adenosine 3,5-bismonophosphate(4-) => AMP + phosphate | cytoplasm | 3.1.3.7, 3.1.3.97 | - | -
CTP Synthase (NH3) | ATP + Ammonium + UTP => ADP + CTP + 2 H+ + phosphate | cytoplasm | 6.3.4.2 | LINAB1_RS0103530 | -
adenylate kinase (CTP) | AMP + CTP <=> ADP + CDP | cytoplasm | - | 713605.5.258_17.peg | -
Cytidylate Kinase (CMP) | ATP + CMP <=> ADP + CDP | cytoplasm | 2.7.4.14, 2.7.4.25 | cmk or LINAB1_RS0105065 | -
Ribonucleoside-Diphosphate Reductase (CDP) | CDP + Reduced thioredoxin => dCDP + H2O + Oxidized thioredoxin | cytoplasm | 1.17.4.1 | LINAB1_RS0102015 and LINAB1_RS0102020 and LINAB1_RS0102025 | -
adenylate kinase (dCTP) | AMP + dCTP <=> ADP + dCDP | cytoplasm | - | 713605.5.258_17.peg | -
Cytidylate Kinase (dCMP) | ATP + dCMP <=> ADP + dCDP | cytoplasm | 2.7.4.13, 2.7.4.14, 2.7.4.25 | cmk or LINAB1_RS0105065 | -
ribonucleoside-triphosphate reductase (CTP) | CTP + Reduced thioredoxin => dCTP + H2O + Oxidized thioredoxin | cytoplasm | 1.17.4.2 | LINAB1_RS0101615 | -
ATPcytidine 5-Phosphotransferase | ATP + Cytidine => ADP + CMP + H+ | cytoplasm | 2.7.1.213, 2.7.1.48 | udk or LINAB1_RS0104115 | -
cytidine kinase (GTP) | Cytidine + GTP => CMP + GDP + H+ | cytoplasm | 2.7.1.213, 2.7.1.48 | udk or LINAB1_RS0104115 | -
ITPcytidine 5-phosphotransferase | Cytidine + ITP(3-) => CMP + H+ + IDP(3-) | cytoplasm | 2.7.4.14 | cmk or LINAB1_RS0105065 | -
UTPcytidine 5-phosphotransferase | Cytidine + UTP => CMP + H+ + UDP | cytoplasm | 2.7.1.48 | LINAB1_RS0104115 or udk | -
Deoxyadenosine Kinase | ATP + 2-deoxyadenosine => ADP + dAMP(2-) + H+ | cytoplasm | 2.7.1.145, 2.7.1.74, 2.7.1.76 | (LINAB1_RS0102250 or LINAB1_RS0102255 or G6Z82_RS00165) and (LINAB1_RS0102255 or LINAB1_RS0102250) | -
ATP:AMP Phosphotransferase Ec:2.7.4.11 | ATP + dAMP(2-) <=> ADP + dADP | cytoplasm | 2.7.4.11 | WP_006729430.1 or LINAB1_RS0101360 | -
adenylate kinase (dATP) | AMP + dATP <=> ADP + dADP | cytoplasm | - | 713605.5.258_17.peg | -
guanylate kinase (GMPdATP) | dATP + GMP <=> dADP + GDP | cytoplasm | 2.7.4.8 | LINAB1_RS0103570 or LINAB1_RS0104065 or gmk or G6Z82_RS00610 | -
Deoxyuridine Kinase (ATP:Deoxyuridine) | ATP + Deoxyuridine => ADP + dUMP + H+ | cytoplasm | 2.7.1.145, 2.7.1.21 | LINAB1_RS0103840 or G6Z82_RS04365 | -
Thymidylate Synthase | dUMP + 5,10-Methylenetetrahydrofolate => 7,8-Dihydrofolate + dTMP | cytoplasm | 2.1.1.45 | 713605.5.1024_20.peg | -
DTMP Kinase | ATP + dTMP => ADP + dTDP | cytoplasm | 2.7.4.12, 2.7.4.13, 2.7.4.9 | LINAB1_RS0102815 or tmk | -
ATP:dUMP Phosphotransferase | ATP + dUMP <=> ADP + dUDP | cytoplasm | 3.2.1.18 | LINAB1_RS0103570 or G6Z82_RS00610 or gmk or LINAB1_RS0104065 or tmk | -
adenylate kinase (dUTP) | AMP + dUTP <=> ADP + dUDP | cytoplasm | - | 713605.5.258_17.peg | -
Deoxyuridine Phosphorylase | Deoxyuridine + phosphate <=> 2-Deoxy-D-ribose 1-phosphate + uracil | cytoplasm | 2.4.2.1, 2.4.2.2, 2.4.2.3, 2.4.2.4 | LINAB1_RS0101765 | -
Guanosine ribohydrolase | Guanosine + H2O => Guanine + D-ribose | cytoplasm | 3.2.2.1 | LINAB1_RS0104200 or LINAB1_RS0105160 | -
Inosine hydrolase | H2O + Inosine => Hypoxanthine + D-ribose | cytoplasm | 3.2.2.8 | LINAB1_RS0104200 or LINAB1_RS0105160 or WP_006729840.1 | -
ATP:nucleoside-phosphate phosphotransferase | ATP + Nucleoside phosphate <=> ADP + Nucleoside diphosphate | cytoplasm | - | LINAB1_RS0103570 or G6Z82_RS00610 or gmk or LINAB1_RS0104065 | -
guanosine-3,5-bis(diphosphate) 3-diphosphatase | H2O + Guanosine 3,5-bis(diphosphate) => GDP + Diphosphate | cytoplasm | 3.1.7.2 | LINAB1_RS0102455 | -
Ribonucleoside-Diphosphate Reductase (ADP) | ADP + Reduced thioredoxin => dADP + H2O + Oxidized thioredoxin | cytoplasm | 1.17.4.1 | LINAB1_RS0102025 and LINAB1_RS0102020 and LINAB1_RS0102015 | -
Ribonucleoside-Diphosphate Reductase (GDP) | GDP + Reduced thioredoxin => dGDP + H2O + Oxidized thioredoxin | cytoplasm | 1.17.4.1 | LINAB1_RS0102025 and LINAB1_RS0102020 and LINAB1_RS0102015 | -
adenylate kinase (dGTP) | AMP + dGTP <=> ADP + dGDP | cytoplasm | - | 713605.5.258_17.peg | -
Deoxyguanylate Kinase (dGMP:ATP) | ATP + dGMP <=> ADP + dGDP | cytoplasm | 2.7.4.12, 2.7.4.13, 2.7.4.8 | G6Z82_RS00610 or gmk or LINAB1_RS0104065 or LINAB1_RS0103570 or gmk or G6Z82_RS00610 or LINAB1_RS0104065 or LINAB1_RS0103570 | -
Ribonucleoside-Diphosphate Reductase (UDP) | Reduced thioredoxin + UDP => dUDP + H2O + Oxidized thioredoxin | cytoplasm | 1.17.4.1 | LINAB1_RS0102020 and LINAB1_RS0102025 and LINAB1_RS0102015 | -
ribonucleoside-triphosphate reductase (ATP) | ATP + Reduced thioredoxin => dATP + H2O + Oxidized thioredoxin | cytoplasm | 1.17.4.2 | LINAB1_RS0101615 | -
ribonucleoside-triphosphate reductase (GTP) | GTP + Reduced thioredoxin => dGTP + H2O + Oxidized thioredoxin | cytoplasm | 1.17.4.2 | LINAB1_RS0101615 | -
Nucleoside triphosphate tripolyhydrolase | dGTP + H2O => Deoxyguanosine + triphosphate(5-) | cytoplasm | 3.1.5.1 | LINAB1_RS0103515 | -
ATP:Deoxyguanosine 5-Phosphotransferase | ATP + Deoxyguanosine => ADP + dGMP + H+ | cytoplasm | 2.7.1.113 | ((LINAB1_RS0102255 or LINAB1_RS0102250) and (LINAB1_RS0102250 or LINAB1_RS0102255 or G6Z82_RS00165)) or LINAB1_RS0102250 or LINAB1_RS0102255 | -
adenylate kinase (Inorganic triphosphate) | AMP + triphosphate(5-) <=> ADP + Diphosphate | cytoplasm | 2.7.4.3 | LINAB1_RS0101360 or WP_006729430.1 | -
ribonucleoside-triphosphate reductase (UTP) | Reduced thioredoxin + UTP => dUTP + H2O + Oxidized thioredoxin | cytoplasm | 1.17.4.2 | LINAB1_RS0101615 | -
Thymidine Kinase (ATP:Thymidine) | ATP + Thymidine => ADP + dTMP + H+ | cytoplasm | 2.7.1.145, 2.7.1.21 | LINAB1_RS0103840 or G6Z82_RS04365 | -
UMP Kinase | ATP + UMP <=> ADP + UDP | cytoplasm | 2.7.4.14, 2.7.4.22, 2.7.4.4 | WP_006729430.1 or LINAB1_RS0101360 or LINAB1_RS0103570 or G6Z82_RS00610 or gmk or LINAB1_RS0104065 | -
Uridine triphosphate:AMP phosphotransferase | AMP + UTP <=> ADP + UDP | cytoplasm | 2.7.4.10 | 713605.5.258_17.peg | -
Xanthosine hydrolase | H2O + xanthosine => D-ribose + Xanthine | cytoplasm | 3.2.2.8 | LINAB1_RS0105160 or LINAB1_RS0104200 | -
Adenylosuccinate Synthase | L-aspartate + GTP + IMP => N6-(1,2-Dicarboxyethyl)-AMP + GDP + 2 H+ + phosphate | cytoplasm | 6.3.4.4 | 713605.5.565.peg | -
Guanylate Kinase (GMP:ATP) | ATP + GMP <=> ADP + GDP | cytoplasm | 2.7.4.8 | LINAB1_RS0104065 or G6Z82_RS00610 or gmk or LINAB1_RS0103570 or gmk or G6Z82_RS00610 or LINAB1_RS0104065 or LINAB1_RS0103570 | -
GMP Reductase | GMP + 2 H+ + NADPH => IMP + NADP+ + Ammonium | cytoplasm | 1.7.1.7 | 713605.5.564.peg | -
IMP Dehydrogenase | H2O + IMP + NAD+ => H+ + NADH + Xanthosine 5-phosphate | cytoplasm | 1.1.1.205 | 713605.5.218_19.peg | -
GMP Synthase | ATP + L-glutamine + H2O + Xanthosine 5-phosphate => AMP + L-glutamate + GMP + 2 H+ + Diphosphate | cytoplasm | 6.3.5.2 | 713605.5.70_17.peg | -